Purine catabolism in Campylobacter jejuni subsp jejuni LMG 23210
Subsystem of AGORA2 Campylobacter jejuni subsp jejuni LMG 23210, a genome-scale metabolic model of Campylobacter jejuni subsp jejuni LMG 23210, version 2.01. It holds 4 reactions and 5 genes.

reaction | equation | compartment | EC | gene rule | PMID
5AIZCDC: 5aizc decarboxylase | 5-amino-1-(5-phospho-D-ribosyl)imidazole-4-carboxylate + H+ => 5-amino-1-(5-phospho-D-ribosyl)imidazole + CO2 | cytosol | 4.1.1.21 | (unknown gene and CJE95_RS07585) or CJE95_RS07585 | -
5HISAH: 5-Hydroxyisourate amidohydrolase | 5-Hydroxyisourate + H2O <=> 5-Hydroxy-2-oxo-4-ureido-2,5-dihydro-1H-imidazole-5-carboxylate + H+ | cytosol | - | CJE95_RS05570 or WP_002934826.1 or WP_002934716.1 | -
UICH: 5-Ureido-4-imidazole carboxylate hydrolase | 5-Ureido-4-imidazole carboxylate + H2O + 2 H+ <=> 4-Amino-5-imidazolecarboxylic acid + CO2 + Ammonium | cytosol | - | CJE95_RS02740 | -
URDGLYAH: Ureidoglycine aminohydrolase | H2O + Ureidoglycine <=> Ammonium + (-)-Ureidoglycolate | cytosol | 3.5.3.26 | CJE95_RS02740 | -